Biosynthesis of secondary metabolites - Halanaerobium praevalens (part 1 of 2)
KEGG pathway hpk01110
Organism: Halanaerobium praevalens (Prokaryotes > Bacteria > Clostridia > Halanaerobium)
The steps and any description are KEGG's general ones. This genome's genes are matched to them by orthology.
Class: Pathway map

## Cysteine biosynthesis, serine => cysteine (module M00021, complete in this genome)
Step 1: L-Serine <=> O-Acetyl-L-serine. L-Serine + Acetyl-CoA <=> O-Acetyl-L-serine + CoA (R00586, EC 2.3.1.30). Catalysed by serine O-acetyltransferase: Hprae_2081.
Step 2: O-Acetyl-L-serine + Hydrogen sulfide <=> L-Cysteine. O-Acetyl-L-serine + Hydrogen sulfide <=> L-Cysteine + Acetate (R00897, EC 2.5.1.47). Catalysed by cysteine synthase: Hprae_2080.

## Riboflavin biosynthesis, plants and bacteria, GTP => riboflavin/FMN/FAD (module M00125, partly present)
Step 1: GTP <=> 2,5-Diamino-6-(5-phospho-D-ribosylamino)pyrimidin-4(3H)-one. GTP + 4 H2O <=> Formate + 2,5-Diamino-6-(5-phospho-D-ribosylamino)pyrimidin-4(3H)-one + 2 Orthophosphate (R00425, EC 3.5.4.25). Catalysed by 3,4-dihydroxy 2-butanone 4-phosphate synthase / GTP cyclohydrolase II: GTP cyclohydrolase II (Hprae_1214).
Step 2: 2,5-Diamino-6-(5-phospho-D-ribosylamino)pyrimidin-4(3H)-one <=> 5-Amino-6-(5'-phosphoribosylamino)uracil. 2,5-Diamino-6-(5-phospho-D-ribosylamino)pyrimidin-4(3H)-one + H2O <=> 5-Amino-6-(5'-phosphoribosylamino)uracil + Ammonia (R03459, EC 3.5.4.26). Catalysed by diaminohydroxyphosphoribosylaminopyrimidine deaminase / 5-amino-6-(5-phosphoribosylamino)uracil reductase: Hprae_1216.
Step 3: 5-Amino-6-(5'-phosphoribosylamino)uracil <=> 5-Amino-6-(5'-phospho-D-ribitylamino)uracil. 5-Amino-6-(5'-phospho-D-ribitylamino)uracil + NADP+ <=> 5-Amino-6-(5'-phosphoribosylamino)uracil + NADPH + H+ (R03458, EC 1.1.1.193). Catalysed by diaminohydroxyphosphoribosylaminopyrimidine deaminase / 5-amino-6-(5-phosphoribosylamino)uracil reductase: Hprae_1216.
Step 4: 5-Amino-6-(5'-phospho-D-ribitylamino)uracil <=> 5-Amino-6-(1-D-ribitylamino)uracil. 5-Amino-6-(5'-phospho-D-ribitylamino)uracil + H2O <=> 5-Amino-6-(1-D-ribitylamino)uracil + Orthophosphate (R07280, EC 3.1.3.104). Catalysed by 5-amino-6-(5-phospho-D-ribitylamino)uracil phosphatase: Hprae_0584.
Step 5: New starting compound: D-Ribulose 5-phosphate <=> L-3,4-Dihydroxybutan-2-one 4-phosphate. D-Ribulose 5-phosphate <=> L-3,4-Dihydroxybutan-2-one 4-phosphate + Formate (R07281, EC 4.1.99.12). Catalysed by 3,4-dihydroxy 2-butanone 4-phosphate synthase / GTP cyclohydrolase II: GTP cyclohydrolase II.
Step 6: 5-Amino-6-(1-D-ribitylamino)uracil + L-3,4-Dihydroxybutan-2-one 4-phosphate <=> 6,7-Dimethyl-8-(D-ribityl)lumazine. 5-Amino-6-(1-D-ribitylamino)uracil + L-3,4-Dihydroxybutan-2-one 4-phosphate <=> 6,7-Dimethyl-8-(D-ribityl)lumazine + 2 H2O + Orthophosphate (R04457, EC 2.5.1.78). Catalysed by 6,7-dimethyl-8-ribityllumazine synthase: Hprae_1213.
Step 7: 6,7-Dimethyl-8-(D-ribityl)lumazine <=> Riboflavin. 2 6,7-Dimethyl-8-(D-ribityl)lumazine <=> Riboflavin + 5-Amino-6-(1-D-ribitylamino)uracil (R00066, EC 2.5.1.9). Catalysed by riboflavin synthase: Hprae_1215.
Step 8: Riboflavin <=> FMN. ATP + Riboflavin <=> ADP + FMN (R00549, EC 2.7.1.26). Catalysed by riboflavin kinase / FMN adenylyltransferase: Hprae_0962.
Step 9: FMN <=> FAD. ATP + FMN <=> Diphosphate + FAD (R00161, EC 2.7.7.2). Catalysed by riboflavin kinase / FMN adenylyltransferase: Hprae_0962.

## C5 isoprenoid biosynthesis, non-mevalonate pathway (module M00096, partly present)
Step 1: D-Glyceraldehyde 3-phosphate + Pyruvate <=> 1-Deoxy-D-xylulose 5-phosphate. Pyruvate + D-Glyceraldehyde 3-phosphate <=> 1-Deoxy-D-xylulose 5-phosphate + CO2 (R05636, EC 2.2.1.7). Catalysed by 1-deoxy-D-xylulose-5-phosphate synthase: Hprae_0896.
Step 2: 1-Deoxy-D-xylulose 5-phosphate <=> 2-C-Methyl-D-erythritol 4-phosphate. 2-C-Methyl-D-erythritol 4-phosphate + NADP+ <=> 1-Deoxy-D-xylulose 5-phosphate + NADPH + H+ (R05688, EC 1.1.1.267). Catalysed by 1-deoxy-D-xylulose-5-phosphate reductoisomerase: Hprae_0950.
Step 3: 2-C-Methyl-D-erythritol 4-phosphate <=> 4-(Cytidine 5'-diphospho)-2-C-methyl-D-erythritol. 2-C-Methyl-D-erythritol 4-phosphate + CTP <=> 4-(Cytidine 5'-diphospho)-2-C-methyl-D-erythritol + Diphosphate (R05633, EC 2.7.7.60). Catalysed by 2-C-methyl-D-erythritol 4-phosphate cytidylyltransferase: Hprae_1711.
Step 4: 4-(Cytidine 5'-diphospho)-2-C-methyl-D-erythritol <=> 2-Phospho-4-(cytidine 5'-diphospho)-2-C-methyl-D-erythritol. 4-(Cytidine 5'-diphospho)-2-C-methyl-D-erythritol + ATP <=> 2-Phospho-4-(cytidine 5'-diphospho)-2-C-methyl-D-erythritol + ADP (R05634, EC 2.7.1.148). Catalysed by 4-diphosphocytidyl-2-C-methyl-D-erythritol kinase: Hprae_1757.
Step 5: 2-Phospho-4-(cytidine 5'-diphospho)-2-C-methyl-D-erythritol <=> 2-C-Methyl-D-erythritol 2,4-cyclodiphosphate. 2-Phospho-4-(cytidine 5'-diphospho)-2-C-methyl-D-erythritol <=> 2-C-Methyl-D-erythritol 2,4-cyclodiphosphate + CMP (R05637, EC 4.6.1.12). Catalysed by 2-C-methyl-D-erythritol 2,4-cyclodiphosphate synthase: Hprae_1710.
Step 6: 2-C-Methyl-D-erythritol 2,4-cyclodiphosphate <=> 1-Hydroxy-2-methyl-2-butenyl 4-diphosphate. 2-C-Methyl-D-erythritol 2,4-cyclodiphosphate + 2 Reduced ferredoxin <=> 1-Hydroxy-2-methyl-2-butenyl 4-diphosphate + H2O + 2 Oxidized ferredoxin (R08689, EC 1.17.7.1). Catalysed by (E)-4-hydroxy-3-methylbut-2-enyl-diphosphate synthase: Hprae_0952. Alternatively: 1-Hydroxy-2-methyl-2-butenyl 4-diphosphate + H2O + Oxidized flavodoxin <=> 2-C-Methyl-D-erythritol 2,4-cyclodiphosphate + Reduced flavodoxin (R10859, EC 1.17.7.3). Catalysed by (E)-4-hydroxy-3-methylbut-2-enyl-diphosphate synthase: Hprae_0952.
Step 7: 1-Hydroxy-2-methyl-2-butenyl 4-diphosphate <=> Isopentenyl diphosphate. Reaction R05884. No gene is listed for this step.
Step 8: Isopentenyl diphosphate <=> Dimethylallyl diphosphate. Reaction R01123. No gene is listed for this step.

## Siroheme biosynthesis, glutamyl-tRNA => siroheme (module M00846, partly present)
Step 1: L-Glutamyl-tRNA(Glu) <=> (S)-4-Amino-5-oxopentanoate. L-Glutamyl-tRNA(Glu) + NADPH + H+ <=> (S)-4-Amino-5-oxopentanoate + tRNA(Glu) + NADP+ (R04109, EC 1.2.1.70). Catalysed by glutamyl-tRNA reductase: Hprae_1540.
Step 2: (S)-4-Amino-5-oxopentanoate <=> 5-Aminolevulinate. 5-Aminolevulinate <=> (S)-4-Amino-5-oxopentanoate (R02272, EC 5.4.3.8). Catalysed by glutamate-1-semialdehyde 2,1-aminomutase: Hprae_1508.
Step 3: 5-Aminolevulinate <=> Porphobilinogen. 2 5-Aminolevulinate <=> Porphobilinogen + 2 H2O (R00036, EC 4.2.1.24). Catalysed by porphobilinogen synthase: Hprae_1510.
Step 4: Porphobilinogen <=> Hydroxymethylbilane. 4 Porphobilinogen + H2O <=> Hydroxymethylbilane + 4 Ammonia (R00084, EC 2.5.1.61). Catalysed by hydroxymethylbilane synthase: Hprae_1512.
Step 5: Hydroxymethylbilane <=> Uroporphyrinogen III. Hydroxymethylbilane <=> Uroporphyrinogen III + H2O (R03165, EC 4.2.1.75). Catalysed by uroporphyrinogen III methyltransferase / synthase: Hprae_1511.
Step 6: Uroporphyrinogen III <=> Precorrin 2. 2 S-Adenosyl-L-methionine + Uroporphyrinogen III <=> 2 S-Adenosyl-L-homocysteine + Precorrin 2 (R03194, EC 2.1.1.107). Catalysed by uroporphyrinogen III methyltransferase / synthase: Hprae_1511.
Step 7: Precorrin 2 <=> Sirohydrochlorin. Precorrin 2 + NAD+ <=> Sirohydrochlorin + NADH + H+ (R03947, EC 1.3.1.76). Catalysed by precorrin-2 dehydrogenase: Hprae_1539.
Step 8: Sirohydrochlorin <=> Siroheme. Reaction R02864. No gene is listed for this step.

## Shikimate pathway, phosphoenolpyruvate + erythrose-4P => chorismate (module M00022, partly present)
Step 1: Phosphoenolpyruvate + D-Erythrose 4-phosphate <=> 2-Dehydro-3-deoxy-D-arabino-heptonate 7-phosphate. Phosphoenolpyruvate + D-Erythrose 4-phosphate + H2O <=> 2-Dehydro-3-deoxy-D-arabino-heptonate 7-phosphate + Orthophosphate (R01826, EC 2.5.1.54). Catalysed by 3-deoxy-7-phosphoheptulonate synthase: Hprae_1996.
Step 2: 2-Dehydro-3-deoxy-D-arabino-heptonate 7-phosphate <=> 3-Dehydroquinate. 2-Dehydro-3-deoxy-D-arabino-heptonate 7-phosphate <=> 3-Dehydroquinate + Orthophosphate (R03083, EC 4.2.3.4). Catalysed by shikimate kinase / 3-dehydroquinate synthase: Hprae_0880.
Step 3: 3-Dehydroquinate <=> 3-Dehydroshikimate. 3-Dehydroquinate <=> 3-Dehydroshikimate + H2O (R03084, EC 4.2.1.10). Catalysed by 3-dehydroquinate dehydratase II: Hprae_0881.
Step 4: 3-Dehydroshikimate <=> Shikimate. Reaction R02413. No gene is listed for this step.
Step 5: Shikimate <=> Shikimate 3-phosphate. ATP + Shikimate <=> ADP + Shikimate 3-phosphate (R02412, EC 2.7.1.71). Catalysed by shikimate kinase / 3-dehydroquinate synthase: Hprae_0880.
Step 6: Shikimate 3-phosphate <=> 5-O-(1-Carboxyvinyl)-3-phosphoshikimate. Phosphoenolpyruvate + Shikimate 3-phosphate <=> Orthophosphate + 5-O-(1-Carboxyvinyl)-3-phosphoshikimate (R03460, EC 2.5.1.19). Catalysed by 3-phosphoshikimate 1-carboxyvinyltransferase: Hprae_1998.
Step 7: 5-O-(1-Carboxyvinyl)-3-phosphoshikimate <=> Chorismate. 5-O-(1-Carboxyvinyl)-3-phosphoshikimate <=> Chorismate + Orthophosphate (R01714, EC 4.2.3.5). Catalysed by chorismate synthase: Hprae_1995.

## Lysine biosynthesis, DAP aminotransferase pathway, aspartate => lysine (module M00527, partly present)
Step 1: L-Aspartate <=> 4-Phospho-L-aspartate. ATP + L-Aspartate <=> ADP + 4-Phospho-L-aspartate (R00480, EC 2.7.2.4). Catalysed by aspartate kinase: Hprae_0970.
Step 2: 4-Phospho-L-aspartate <=> L-Aspartate 4-semialdehyde. L-Aspartate 4-semialdehyde + Orthophosphate + NADP+ <=> 4-Phospho-L-aspartate + NADPH + H+ (R02291, EC 1.2.1.11). Catalysed by aspartate-semialdehyde dehydrogenase: Hprae_0987.
Step 3: L-Aspartate 4-semialdehyde <=> (2S,4S)-4-Hydroxy-2,3,4,5-tetrahydrodipicolinate. L-Aspartate 4-semialdehyde + Pyruvate <=> (2S,4S)-4-Hydroxy-2,3,4,5-tetrahydrodipicolinate + H2O (R10147, EC 4.3.3.7). Catalysed by 4-hydroxy-tetrahydrodipicolinate synthase: Hprae_1081.
Step 4: (2S,4S)-4-Hydroxy-2,3,4,5-tetrahydrodipicolinate <=> 2,3,4,5-Tetrahydrodipicolinate. 2,3,4,5-Tetrahydrodipicolinate + NAD+ + H2O <=> (2S,4S)-4-Hydroxy-2,3,4,5-tetrahydrodipicolinate + NADH + H+ (R04198, EC 1.17.1.8). Catalysed by 4-hydroxy-tetrahydrodipicolinate reductase: Hprae_1080. Alternatively: 2,3,4,5-Tetrahydrodipicolinate + NADP+ + H2O <=> (2S,4S)-4-Hydroxy-2,3,4,5-tetrahydrodipicolinate + NADPH + H+ (R04199, EC 1.17.1.8). Catalysed by 4-hydroxy-tetrahydrodipicolinate reductase: Hprae_1080.
Step 5: 2,3,4,5-Tetrahydrodipicolinate <=> LL-2,6-Diaminoheptanedioate. Reaction R07613. No gene is listed for this step.
Step 6: LL-2,6-Diaminoheptanedioate <=> meso-2,6-Diaminoheptanedioate. Reaction R02735. No gene is listed for this step.
Step 7: meso-2,6-Diaminoheptanedioate <=> L-Lysine. Reaction R00451. No gene is listed for this step.

## Threonine biosynthesis, aspartate => homoserine => threonine (module M00018, partly present)
Step 1: L-Aspartate <=> 4-Phospho-L-aspartate. Reaction R00480 (Hprae_0970), as in step 1 of module M00527.
Step 2: 4-Phospho-L-aspartate <=> L-Aspartate 4-semialdehyde. Reaction R02291 (Hprae_0987), as in step 2 of module M00527.
Step 3: L-Aspartate 4-semialdehyde <=> L-Homoserine. L-Homoserine + NAD+ <=> L-Aspartate 4-semialdehyde + NADH + H+ (R01773, EC 1.1.1.3). Catalysed by homoserine dehydrogenase: Hprae_0969. Alternatively: L-Homoserine + NADP+ <=> L-Aspartate 4-semialdehyde + NADPH + H+ (R01775, EC 1.1.1.3). Catalysed by homoserine dehydrogenase: Hprae_0969.
Step 4: L-Homoserine <=> O-Phospho-L-homoserine. Reaction R01771. No gene is listed for this step.
Step 5: O-Phospho-L-homoserine <=> L-Threonine. Reaction R01466. No gene is listed for this step.

## Ornithine-ammonia cycle (module M00978, partly present)
Step 1: Ammonia <=> L-Glutamine. ATP + L-Glutamate + Ammonia <=> ADP + Orthophosphate + L-Glutamine (R00253, EC 6.3.1.2). Catalysed by glutamine synthetase: Hprae_1755.
Step 2: L-Glutamine <=> Carbamoyl phosphate. 2 ATP + L-Glutamine + HCO3- + H2O <=> 2 ADP + Orthophosphate + L-Glutamate + Carbamoyl phosphate (R00575, EC 6.3.5.5). Catalysed by carbamoyl-phosphate synthase large subunit: Hprae_1488; carbamoyl-phosphate synthase small subunit: Hprae_1489.
Step 3: Carbamoyl phosphate <=> L-Citrulline. Reaction R01398. No gene is listed for this step.
Step 4: L-Citrulline <=> N-(L-Arginino)succinate. ATP + L-Citrulline + L-Aspartate <=> AMP + Diphosphate + N-(L-Arginino)succinate (R01954, EC 6.3.4.5). Catalysed by argininosuccinate synthase: Hprae_0470.
Step 5: N-(L-Arginino)succinate <=> L-Arginine. N-(L-Arginino)succinate <=> Fumarate + L-Arginine (R01086, EC 4.3.2.1). Catalysed by argininosuccinate lyase: Hprae_0471.
Step 6: L-Arginine <=> CO2 + Ammonia. Reaction R13308. No gene is listed for this step.

## C10-C20 isoprenoid biosynthesis, bacteria (module M00364, partly present)
Step 1: Dimethylallyl diphosphate + Isopentenyl diphosphate <=> Geranyl diphosphate. Dimethylallyl diphosphate + Isopentenyl diphosphate <=> Diphosphate + Geranyl diphosphate (R01658, EC 2.5.1.1). Catalysed by geranylgeranyl diphosphate synthase, type II: Hprae_0894.
Step 2: Geranyl diphosphate + Isopentenyl diphosphate <=> trans,trans-Farnesyl diphosphate. Geranyl diphosphate + Isopentenyl diphosphate <=> Diphosphate + trans,trans-Farnesyl diphosphate (R02003, EC 2.5.1.10). Catalysed by geranylgeranyl diphosphate synthase, type II: Hprae_0894.
Step 3: trans,trans-Farnesyl diphosphate + Isopentenyl diphosphate <=> Geranylgeranyl diphosphate. trans,trans-Farnesyl diphosphate + Isopentenyl diphosphate <=> Diphosphate + Geranylgeranyl diphosphate (R02061, EC 2.5.1.29). Catalysed by geranylgeranyl diphosphate synthase, type II: Hprae_0894.

## Trehalose biosynthesis, D-glucose-1P => trehalose (module M00565, partly present)
Step 1: D-Glucose 1-phosphate <=> ADP-glucose. ATP + D-Glucose 1-phosphate <=> Diphosphate + ADP-glucose (R00948, EC 2.7.7.27). Catalysed by glucose-1-phosphate adenylyltransferase: Hprae_0085, Hprae_0495, Hprae_0496.
Step 2: ADP-glucose <=> Amylose. ADP-glucose + Amylose <=> ADP + Amylose (R02421, EC 2.4.1.21). Catalysed by starch synthase: Hprae_0498.
Step 3: Amylose <=> Starch (R02110, EC 2.4.1.18). Catalysed by 1,4-alpha-glucan branching enzyme: Hprae_0497.
Step 4: Starch <=> Maltodextrin. Reaction R11261. No gene is listed for this step.
Step 5: Maltodextrin <=> 1-alpha-D-[(1->4)-alpha-D-Glucosyl](n-1)-alpha-D-glucopyranoside. Reaction R01824. No gene is listed for this step.
Step 6: 1-alpha-D-[(1->4)-alpha-D-Glucosyl](n-1)-alpha-D-glucopyranoside <=> alpha,alpha-Trehalose. Reaction R11256. No gene is listed for this step.

## Heme biosynthesis, archaea, siroheme => heme (module M00847, partly present)
Step 1: Siroheme <=> 12,18-Didecarboxysiroheme. Reaction R12000. No gene is listed for this step.
Step 2: 12,18-Didecarboxysiroheme <=> Fe-coproporphyrin III (R12001). Catalysed by Fe-coproporphyrin III synthase: Hprae_1334.
Step 3: Fe-coproporphyrin III <=> Heme. Fe-coproporphyrin III + 2 S-Adenosyl-L-methionine <=> Heme + 2 CO2 + 2 5'-Deoxyadenosine + 2 L-Methionine (R12002, EC 1.3.98.6). Catalysed by AdoMet-dependent heme synthase: Hprae_1333.

## Further reactions
* trans,trans-Farnesyl diphosphate <=> Presqualene diphosphate. 2 trans,trans-Farnesyl diphosphate <=> Diphosphate + Presqualene diphosphate (R00702, EC 2.5.1.21). Catalysed by farnesyl-diphosphate farnesyltransferase: Hprae_0589.
* Presqualene diphosphate <=> Squalene. Presqualene diphosphate + NADPH + H+ <=> Diphosphate + Squalene + NADP+ (R02872, EC 2.5.1.21). Catalysed by farnesyl-diphosphate farnesyltransferase: Hprae_0589.
* Acetyl-CoA <=> Acetoacetyl-CoA. 2 Acetyl-CoA <=> CoA + Acetoacetyl-CoA (R00238, EC 2.3.1.9). Catalysed by acetyl-CoA C-acetyltransferase: Hprae_0115, Hprae_1552.
* 3-(Imidazol-4-yl)-2-oxopropyl phosphate <=> L-Histidinol phosphate. L-Histidinol phosphate + 2-Oxoglutarate <=> 3-(Imidazol-4-yl)-2-oxopropyl phosphate + L-Glutamate (R03243, EC 2.6.1.9). Catalysed by histidinol-phosphate aminotransferase: Hprae_1997.
* Glycine <=> L-Serine. 5,10-Methylenetetrahydrofolate + Glycine + H2O <=> Tetrahydrofolate + L-Serine (R00945, EC 2.1.2.1). Catalysed by glycine hydroxymethyltransferase: Hprae_0583.
* Hydroxypyruvate <=> D-Glycerate. D-Glycerate + NAD+ <=> Hydroxypyruvate + NADH + H+ (R01388, EC 1.1.1.29). Catalysed by glycerate dehydrogenase: Hprae_0315.
* Glycine <=> Ammonia. Glycine + Tetrahydrofolate + NAD+ <=> 5,10-Methylenetetrahydrofolate + Ammonia + CO2 + NADH + H+ (R01221, EC 1.4.1.27). Catalysed by dihydrolipoyl dehydrogenase: Hprae_1118, Hprae_1858.
* 1,4-Dihydroxy-2-naphthoate + all-trans-Polyprenyl diphosphate <=> Demethylmenaquinol. all-trans-Polyprenyl diphosphate + 1,4-Dihydroxy-2-naphthoate <=> Demethylmenaquinol + Diphosphate + CO2 (R10757, EC 2.5.1.74). Catalysed by 1,4-dihydroxy-2-naphthoate polyprenyltransferase: Hprae_0304.
* D-Fructose 6-phosphate <=> D-Mannose 6-phosphate. D-Mannose 6-phosphate <=> D-Fructose 6-phosphate (R00772, EC 5.3.1.8). Catalysed by mannose-6-phosphate isomerase: Hprae_0475.
* D-Mannose 6-phosphate <=> D-Mannose 1-phosphate (R01818, EC 5.4.2.8). Catalysed by phosphomannomutase: Hprae_1286.
* D-Mannose 1-phosphate <=> GDP-mannose. GTP + D-Mannose 1-phosphate <=> Diphosphate + GDP-mannose (R00885, EC 2.7.7.13). Catalysed by mannose-1-phosphate guanylyltransferase: Hprae_0341.
* Anthraniloyl-CoA <=> 2-Methylquinolin-4-ol. Anthraniloyl-CoA + 2 Malonyl-CoA <=> 2-Methylquinolin-4-ol + 3 CO2 + 3 CoA (R12049, EC 2.3.1.-). Catalysed by acyl carrier protein: Hprae_0779.
* L-Methionine <=> S-Adenosyl-L-methionine. Orthophosphate + Diphosphate + S-Adenosyl-L-methionine <=> ATP + L-Methionine + H2O (R00177, EC 2.5.1.6). Catalysed by S-adenosylmethionine synthetase: Hprae_0745.
* dTDP-glucose <=> dTDP-4-oxo-6-deoxy-D-glucose. dTDP-glucose <=> dTDP-4-oxo-6-deoxy-D-glucose + H2O (R06513, EC 4.2.1.46). Catalysed by dTDP-glucose 4,6-dehydratase: Hprae_1433.
* Chorismate <=> Prephenate (R01715, EC 5.4.99.5). Catalysed by chorismate mutase: Hprae_0781.
* Phenylpyruvate <=> L-Phenylalanine. L-Phenylalanine + 2-Oxoglutarate <=> Phenylpyruvate + L-Glutamate (R00694, EC 2.6.1.1, 2.6.1.9). Catalysed by aspartate aminotransferase: Hprae_0889; histidinol-phosphate aminotransferase: Hprae_1997.
* L-Ornithine <=> D-Ornithine (R00672, EC 5.1.1.12). Catalysed by ornithine racemase: Hprae_0221, Hprae_1544.
* trans,trans-Farnesyl diphosphate <=> di-trans,poly-cis-Undecaprenyl diphosphate. trans,trans-Farnesyl diphosphate + 8 Isopentenyl diphosphate <=> di-trans,poly-cis-Undecaprenyl diphosphate + 8 Diphosphate (R06447, EC 2.5.1.31). Catalysed by undecaprenyl diphosphate synthase: Hprae_0947.
* Acyl-carrier protein + Malonyl-CoA <=> Malonyl-[acyl-carrier protein]. Malonyl-CoA + Acyl-carrier protein <=> CoA + Malonyl-[acyl-carrier protein] (R01626, EC 2.3.1.39). Catalysed by [acyl-carrier-protein] S-malonyltransferase: Hprae_1254.
* cis-beta-D-Glucosyl-2-hydroxycinnamate <=> cis-2-Hydroxycinnamate. cis-beta-D-Glucosyl-2-hydroxycinnamate + H2O <=> cis-2-Hydroxycinnamate + D-Glucose (R04998, EC 3.2.1.21). Catalysed by beta-glucosidase: Hprae_0103, Hprae_0105.
* Malonyl-CoA <=> Dodecanoyl-[acyl-carrier protein]. Malonyl-CoA + Acetyl-CoA <=> Dodecanoyl-[acyl-carrier protein] (R11671). Catalysed by 3-oxoacyl-[acyl-carrier protein] reductase: Hprae_0778; [acyl-carrier-protein] S-malonyltransferase: Hprae_1254.
* L-Aspartate <=> Oxaloacetate. L-Aspartate + 2-Oxoglutarate <=> Oxaloacetate + L-Glutamate (R00355, EC 2.6.1.1). Catalysed by aspartate aminotransferase: Hprae_0889.
* Phosphoenolpyruvate + Glycerone <=> Pyruvate + Glycerone phosphate (R01012, EC 2.7.1.121). Catalysed by phosphoenolpyruvate---glycerone phosphotransferase subunit DhaK: Hprae_0015.
* Pyruvate <=> Phosphoenolpyruvate. ATP + Pyruvate <=> ADP + Phosphoenolpyruvate (R00200, EC 2.7.1.40). Catalysed by pyruvate kinase: Hprae_1575.
* Pyruvate <=> Acetyl-CoA. Pyruvate + CoA + NAD+ <=> Acetyl-CoA + CO2 + NADH + H+ (R00209, EC 1.2.1.104). Catalysed by dihydrolipoyl dehydrogenase: Hprae_1118, Hprae_1858.
* Pyruvate <=> Acetyl-CoA. 2 Reduced ferredoxin + Acetyl-CoA + CO2 + 2 H+ <=> 2 Oxidized ferredoxin + Pyruvate + CoA (R01196, EC 1.2.7.1, 1.2.7.11). Catalysed by pyruvate ferredoxin oxidoreductase alpha subunit: Hprae_0077; pyruvate ferredoxin oxidoreductase beta subunit: Hprae_0078; pyruvate ferredoxin oxidoreductase delta subunit: Hprae_0076; pyruvate ferredoxin oxidoreductase gamma subunit: Hprae_0075; 2-oxoglutarate/2-oxoacid ferredoxin oxidoreductase subunit alpha: Hprae_0511, Hprae_1349; 2-oxoglutarate/2-oxoacid ferredoxin oxidoreductase subunit beta: Hprae_0512, Hprae_1348; pyruvate-ferredoxin/flavodoxin oxidoreductase: Hprae_2074.
* L-Tyrosine <=> 3-(4-Hydroxyphenyl)pyruvate. L-Tyrosine + 2-Oxoglutarate <=> 3-(4-Hydroxyphenyl)pyruvate + L-Glutamate (R00734, EC 2.6.1.1, 2.6.1.9). Catalysed by aspartate aminotransferase: Hprae_0889; histidinol-phosphate aminotransferase: Hprae_1997.
* Dimethylallyl diphosphate <=> tRNA containing 6-isopentenyladenosine. Dimethylallyl diphosphate + tRNA adenine <=> Diphosphate + tRNA containing 6-isopentenyladenosine (R01122, EC 2.5.1.75). Catalysed by tRNA dimethylallyltransferase: Hprae_1026.
* Menaquinone <=> Menaquinol. Menaquinone + H+ + NADH <=> Menaquinol + NAD+ (R02964, EC 1.6.5.2). Catalysed by NAD(P)H dehydrogenase (quinone): Hprae_0309, Hprae_1416.
* Phylloquinol <=> Phylloquinone. Phylloquinone + NADH + H+ <=> Phylloquinol + NAD+ (R03816, EC 1.6.5.2). Catalysed by NAD(P)H dehydrogenase (quinone): Hprae_0309, Hprae_1416.
